# Metabolic pathways - Thermaerobacter marianensis (part 2 of 6)
KEGG pathway tmr01100
Organism: Thermaerobacter marianensis (Prokaryotes > Bacteria > Clostridia > Thermaerobacter)
Projected from a reference pathway through KEGG orthologs, so not all of it need apply to this organism.

## Shikimate pathway, phosphoenolpyruvate + erythrose-4P => chorismate (module M00022, complete in this genome)
4. 3-Dehydroshikimate <=> Shikimate. Shikimate + NADP+ <=> 3-Dehydroshikimate + NADPH + H+ (R02413, EC 1.1.1.25). Catalysed by shikimate dehydrogenase: Tmar_0219.
5. Shikimate <=> Shikimate 3-phosphate. ATP + Shikimate <=> ADP + Shikimate 3-phosphate (R02412, EC 2.7.1.71). Catalysed by shikimate kinase / 3-dehydroquinate synthase: Tmar_0217.
6. Shikimate 3-phosphate <=> 5-O-(1-Carboxyvinyl)-3-phosphoshikimate. Phosphoenolpyruvate + Shikimate 3-phosphate <=> Orthophosphate + 5-O-(1-Carboxyvinyl)-3-phosphoshikimate (R03460, EC 2.5.1.19). Catalysed by 3-phosphoshikimate 1-carboxyvinyltransferase: Tmar_0220.
7. 5-O-(1-Carboxyvinyl)-3-phosphoshikimate <=> Chorismate. 5-O-(1-Carboxyvinyl)-3-phosphoshikimate <=> Chorismate + Orthophosphate (R01714, EC 4.2.3.5). Catalysed by chorismate synthase: Tmar_0218.

## UDP-MurNAc biosynthesis, Fru-6P => UDP-MurNAc (module M00995, complete in this genome)
1. D-Fructose 6-phosphate <=> D-Glucosamine 6-phosphate. L-Glutamine + D-Fructose 6-phosphate <=> L-Glutamate + D-Glucosamine 6-phosphate (R00768, EC 2.6.1.16). Catalysed by glutamine---fructose-6-phosphate transaminase (isomerizing): Tmar_0239, Tmar_0726, Tmar_1844.
2. D-Glucosamine 6-phosphate <=> alpha-D-Glucosamine 1-phosphate. alpha-D-Glucosamine 1-phosphate <=> D-Glucosamine 6-phosphate (R02060, EC 5.4.2.10). Catalysed by phosphoglucosamine mutase: Tmar_0238.
3. alpha-D-Glucosamine 1-phosphate <=> N-Acetyl-alpha-D-glucosamine 1-phosphate. Acetyl-CoA + alpha-D-Glucosamine 1-phosphate <=> CoA + N-Acetyl-alpha-D-glucosamine 1-phosphate (R05332, EC 2.3.1.157). Catalysed by bifunctional UDP-N-acetylglucosamine pyrophosphorylase / glucosamine-1-phosphate N-acetyltransferase: Tmar_0096.
4. N-Acetyl-alpha-D-glucosamine 1-phosphate <=> UDP-N-acetyl-alpha-D-glucosamine. UTP + N-Acetyl-alpha-D-glucosamine 1-phosphate <=> Diphosphate + UDP-N-acetyl-alpha-D-glucosamine (R00416, EC 2.7.7.23). Catalysed by bifunctional UDP-N-acetylglucosamine pyrophosphorylase / glucosamine-1-phosphate N-acetyltransferase: Tmar_0096.
5. UDP-N-acetyl-alpha-D-glucosamine <=> UDP-N-acetyl-3-(1-carboxyvinyl)-D-glucosamine. Phosphoenolpyruvate + UDP-N-acetyl-alpha-D-glucosamine <=> UDP-N-acetyl-3-(1-carboxyvinyl)-D-glucosamine + Orthophosphate (R00660, EC 2.5.1.7). Catalysed by UDP-N-acetylglucosamine 1-carboxyvinyltransferase: Tmar_0171.
6. UDP-N-acetyl-3-(1-carboxyvinyl)-D-glucosamine <=> UDP-N-acetylmuramate. UDP-N-acetylmuramate + NAD+ <=> UDP-N-acetyl-3-(1-carboxyvinyl)-D-glucosamine + NADH + H+ (R03191, EC 1.3.1.98). Catalysed by UDP-N-acetylmuramate dehydrogenase: Tmar_0870. Alternatively: UDP-N-acetylmuramate + NADP+ <=> UDP-N-acetyl-3-(1-carboxyvinyl)-D-glucosamine + NADPH + H+ (R03192, EC 1.3.1.98). Catalysed by UDP-N-acetylmuramate dehydrogenase: Tmar_0870.

## Methylcitrate cycle (module M00982, complete in this genome)
1. Oxaloacetate + Propanoyl-CoA <=> 2-Methylcitrate. 2-Methylcitrate + CoA <=> Propanoyl-CoA + Oxaloacetate + H2O (R00931, EC 2.3.3.5). Catalysed by 2-methylcitrate synthase: Tmar_1299.
2. 2-Methylcitrate <=> 2-Methyl-trans-aconitate. Reaction R11263. No gene is listed for this step.
3. 2-Methyl-trans-aconitate <=> (Z)-But-2-ene-1,2,3-tricarboxylate. Reaction R11264. No gene is listed for this step.
* Alternative to steps 2-3: 2-Methylcitrate <=> (Z)-But-2-ene-1,2,3-tricarboxylate. 2-Methylcitrate <=> (Z)-But-2-ene-1,2,3-tricarboxylate + H2O (R04424, EC 4.2.1.79). Catalysed by 2-methylcitrate dehydratase: Tmar_1999.
4. (Z)-But-2-ene-1,2,3-tricarboxylate <=> (2S,3R)-3-Hydroxybutane-1,2,3-tricarboxylate. (2S,3R)-3-Hydroxybutane-1,2,3-tricarboxylate <=> (Z)-But-2-ene-1,2,3-tricarboxylate + H2O (R04425, EC 4.2.1.99). Catalysed by aconitate hydratase A / 2-methylisocitrate dehydratase: Tmar_1686.
5. (2S,3R)-3-Hydroxybutane-1,2,3-tricarboxylate <=> Succinate. (2S,3R)-3-Hydroxybutane-1,2,3-tricarboxylate <=> Pyruvate + Succinate (R00409, EC 4.1.3.30). Catalysed by isocitrate/methylisocitrate lyase: Tmar_1769; methylisocitrate lyase: Tmar_1998.
6. Succinate <=> Fumarate. Reaction R02164 (Tmar_0120, Tmar_0121, Tmar_0118, Tmar_0119), as in step 8 of module M00009.
7. Fumarate <=> (S)-Malate. Reaction R01082 (Tmar_1655), as in step 9 of module M00009.
8. (S)-Malate <=> Oxaloacetate. Reaction R00342 (Tmar_1268), as in step 10 of module M00009.

## Tryptophan biosynthesis, chorismate => tryptophan (module M00023, complete in this genome)
1. Chorismate <=> Anthranilate. Chorismate + Ammonia <=> Anthranilate + Pyruvate + H2O (R00985, EC 4.1.3.27). Catalysed by anthranilate synthase component I: Tmar_1456; anthranilate synthase component II: Tmar_1455. Alternatively: Chorismate + L-Glutamine <=> Anthranilate + Pyruvate + L-Glutamate (R00986, EC 4.1.3.27). Catalysed by anthranilate synthase component I: Tmar_1456; anthranilate synthase component II: Tmar_1455.
2. Anthranilate <=> N-(5-Phospho-D-ribosyl)anthranilate. N-(5-Phospho-D-ribosyl)anthranilate + Diphosphate <=> Anthranilate + 5-Phospho-alpha-D-ribose 1-diphosphate (R01073, EC 2.4.2.18). Catalysed by anthranilate phosphoribosyltransferase: Tmar_1454.
3. N-(5-Phospho-D-ribosyl)anthranilate <=> 1-(2-Carboxyphenylamino)-1-deoxy-D-ribulose 5-phosphate (R03509, EC 5.3.1.24). Catalysed by phosphoribosylanthranilate isomerase: Tmar_1452.
4. 1-(2-Carboxyphenylamino)-1-deoxy-D-ribulose 5-phosphate <=> Indoleglycerol phosphate. 1-(2-Carboxyphenylamino)-1-deoxy-D-ribulose 5-phosphate <=> Indoleglycerol phosphate + CO2 + H2O (R03508, EC 4.1.1.48). Catalysed by indole-3-glycerol phosphate synthase: Tmar_1453.
5. Indoleglycerol phosphate <=> L-Tryptophan. L-Serine + Indoleglycerol phosphate <=> L-Tryptophan + D-Glyceraldehyde 3-phosphate + H2O (R02722, EC 4.2.1.20). Catalysed by tryptophan synthase alpha chain: Tmar_1450; tryptophan synthase beta chain: Tmar_1451.

## Glyoxylate cycle (module M00012, complete in this genome)
1. Acetyl-CoA + Oxaloacetate <=> Citrate. Reaction R00351 (Tmar_2000, Tmar_1299), as in step 1 of module M00009.
2. Citrate <=> cis-Aconitate. Reaction R01325 (Tmar_1686), as in step 2 of module M00009.
3. cis-Aconitate <=> Isocitrate. Reaction R01900 (Tmar_1686), as in step 2 of module M00009.
4. Isocitrate <=> Glyoxylate. Isocitrate <=> Succinate + Glyoxylate (R00479, EC 4.1.3.1). Catalysed by isocitrate/methylisocitrate lyase: Tmar_1769.
5. Acetyl-CoA + Glyoxylate <=> (S)-Malate. (S)-Malate + CoA <=> Acetyl-CoA + H2O + Glyoxylate (R00472, EC 2.3.3.9). Catalysed by malate synthase: Tmar_1398.
6. (S)-Malate <=> Oxaloacetate. Reaction R00342 (Tmar_1268), as in step 10 of module M00009.

## Threonine biosynthesis, aspartate => homoserine => threonine (module M00018, complete in this genome)
1. L-Aspartate <=> 4-Phospho-L-aspartate. Reaction R00480 (Tmar_0384, Tmar_1035), as in step 1 of module M00527.
2. 4-Phospho-L-aspartate <=> L-Aspartate 4-semialdehyde. Reaction R02291 (Tmar_1034), as in step 2 of module M00527.
3. L-Aspartate 4-semialdehyde <=> L-Homoserine. L-Homoserine + NAD+ <=> L-Aspartate 4-semialdehyde + NADH + H+ (R01773, EC 1.1.1.3). Catalysed by homoserine dehydrogenase: Tmar_1285. Alternatively: L-Homoserine + NADP+ <=> L-Aspartate 4-semialdehyde + NADPH + H+ (R01775, EC 1.1.1.3). Catalysed by homoserine dehydrogenase: Tmar_1285.
4. L-Homoserine <=> O-Phospho-L-homoserine. ATP + L-Homoserine <=> ADP + O-Phospho-L-homoserine (R01771, EC 2.7.1.39). Catalysed by homoserine kinase: Tmar_1739.
5. O-Phospho-L-homoserine <=> L-Threonine. O-Phospho-L-homoserine + H2O <=> L-Threonine + Orthophosphate (R01466, EC 4.2.3.1). Catalysed by threonine synthase: Tmar_1741, Tmar_1985.

## Ornithine biosynthesis, glutamate => ornithine (module M00028, complete in this genome)
1. L-Glutamate <=> N-Acetyl-L-glutamate. Acetyl-CoA + L-Glutamate <=> CoA + N-Acetyl-L-glutamate (R00259, EC 2.3.1.1). Catalysed by glutamate N-acetyltransferase / amino-acid N-acetyltransferase: N-acetylglutamate synthase (Tmar_0535).
2. N-Acetyl-L-glutamate <=> N-Acetyl-L-glutamate 5-phosphate. ATP + N-Acetyl-L-glutamate <=> ADP + N-Acetyl-L-glutamate 5-phosphate (R02649, EC 2.7.2.8). Catalysed by acetylglutamate kinase: Tmar_0536.
3. N-Acetyl-L-glutamate 5-phosphate <=> N-Acetyl-L-glutamate 5-semialdehyde. N-Acetyl-L-glutamate 5-semialdehyde + Orthophosphate + NADP+ <=> N-Acetyl-L-glutamate 5-phosphate + NADPH + H+ (R03443, EC 1.2.1.38). Catalysed by N-acetyl-gamma-glutamyl-phosphate reductase: Tmar_0534.
4. N-Acetyl-L-glutamate 5-semialdehyde <=> N-Acetylornithine. N-Acetylornithine + 2-Oxoglutarate <=> N-Acetyl-L-glutamate 5-semialdehyde + L-Glutamate (R02283, EC 2.6.1.11). Catalysed by acetylornithine/N-succinyldiaminopimelate aminotransferase: Tmar_0537.
5. N-Acetylornithine <=> L-Ornithine. N-Acetylornithine + L-Glutamate <=> L-Ornithine + N-Acetyl-L-glutamate (R02282, EC 2.3.1.35). Catalysed by glutamate N-acetyltransferase / amino-acid N-acetyltransferase: N-acetylglutamate synthase.

## Guanine ribonucleotide biosynthesis, IMP => GDP,GTP (module M00050, complete in this genome)
1. IMP <=> Xanthosine 5'-phosphate. IMP + NAD+ + H2O <=> Xanthosine 5'-phosphate + NADH + H+ (R01130, EC 1.1.1.205). Catalysed by IMP dehydrogenase: Tmar_0272.
2. Xanthosine 5'-phosphate <=> GMP. ATP + Xanthosine 5'-phosphate + Ammonia <=> AMP + Diphosphate + GMP (R01230, EC 6.3.5.2). Catalysed by GMP synthase (glutamine-hydrolysing): Tmar_0282. Alternatively: ATP + Xanthosine 5'-phosphate + L-Glutamine + H2O <=> AMP + Diphosphate + GMP + L-Glutamate (R01231, EC 6.3.5.2). Catalysed by GMP synthase (glutamine-hydrolysing): Tmar_0282.
3. GMP <=> GDP. ATP + GMP <=> ADP + GDP (R00332, EC 2.7.4.8). Catalysed by guanylate kinase: Tmar_0914.
4. GDP <=> GTP. ATP + GDP <=> ADP + GTP (R00330, EC 2.7.4.6). Catalysed by nucleoside-diphosphate kinase: Tmar_1099.

## Pyrimidine ribonucleotide biosynthesis, UMP => UDP/UTP,CDP/CTP (module M00052, complete in this genome)
1. UMP <=> UDP. ATP + UMP <=> ADP + UDP (R00158, EC 2.7.4.22). Catalysed by uridylate kinase: Tmar_1005.
2. UDP <=> UTP. ATP + UDP <=> ADP + UTP (R00156, EC 2.7.4.6). Catalysed by nucleoside-diphosphate kinase: Tmar_1099.
3. UTP <=> CTP. ATP + UTP + Ammonia <=> ADP + Orthophosphate + CTP (R00571, EC 6.3.4.2). Catalysed by CTP synthase: Tmar_2338. Alternatively: ATP + UTP + L-Glutamine + H2O <=> ADP + Orthophosphate + CTP + L-Glutamate (R00573, EC 6.3.4.2). Catalysed by CTP synthase: Tmar_2338.
4. CTP <=> CDP. ATP + CDP <=> ADP + CTP (R00570, EC 2.7.4.6). Catalysed by nucleoside-diphosphate kinase: Tmar_1099.

## Pantothenate biosynthesis, valine/L-aspartate => pantothenate (module M00119, complete in this genome)
1. L-Valine <=> 3-Methyl-2-oxobutanoic acid. Reaction R01214 (Tmar_2150), as in step 5 of module M00019.
2. 3-Methyl-2-oxobutanoic acid <=> 2-Dehydropantoate. 5,10-Methylenetetrahydrofolate + 3-Methyl-2-oxobutanoic acid + H2O <=> Tetrahydrofolate + 2-Dehydropantoate (R01226, EC 2.1.2.11). Catalysed by 3-methyl-2-oxobutanoate hydroxymethyltransferase: Tmar_0373.
3. 2-Dehydropantoate <=> (R)-Pantoate. (R)-Pantoate + NADP+ <=> 2-Dehydropantoate + NADPH + H+ (R02472, EC 1.1.1.169). Catalysed by 2-dehydropantoate 2-reductase: Tmar_1107, Tmar_1351.
4. New starting compound: L-Aspartate <=> beta-Alanine. L-Aspartate <=> beta-Alanine + CO2 (R00489, EC 4.1.1.11). Catalysed by aspartate 1-decarboxylase: Tmar_0759.
5. (R)-Pantoate + beta-Alanine <=> Pantothenate. ATP + (R)-Pantoate + beta-Alanine <=> AMP + Diphosphate + Pantothenate (R02473, EC 6.3.2.1). Catalysed by pantoate--beta-alanine ligase: Tmar_0374.

## Coenzyme A biosynthesis, pantothenate => CoA (module M00120, complete in this genome)
1. Pantothenate <=> D-4'-Phosphopantothenate. ATP + Pantothenate <=> ADP + D-4'-Phosphopantothenate (R03018, EC 2.7.1.33). Catalysed by type III pantothenate kinase: Tmar_0141.
2. D-4'-Phosphopantothenate <=> (R)-4'-Phosphopantothenoyl-L-cysteine. CTP + D-4'-Phosphopantothenate + L-Cysteine <=> CMP + Diphosphate + (R)-4'-Phosphopantothenoyl-L-cysteine (R04231, EC 6.3.2.5). Catalysed by phosphopantothenoylcysteine decarboxylase / phosphopantothenate---cysteine ligase: Tmar_0916.
3. (R)-4'-Phosphopantothenoyl-L-cysteine <=> Pantetheine 4'-phosphate. (R)-4'-Phosphopantothenoyl-L-cysteine <=> Pantetheine 4'-phosphate + CO2 (R03269, EC 4.1.1.36). Catalysed by phosphopantothenoylcysteine decarboxylase / phosphopantothenate---cysteine ligase: Tmar_0916.
4. Pantetheine 4'-phosphate <=> Dephospho-CoA. ATP + Pantetheine 4'-phosphate <=> Diphosphate + Dephospho-CoA (R03035, EC 2.7.7.3). Catalysed by pantetheine-phosphate adenylyltransferase: Tmar_0934.
5. Dephospho-CoA <=> CoA. ATP + Dephospho-CoA <=> ADP + CoA (R00130, EC 2.7.1.24). Catalysed by dephospho-CoA kinase: Tmar_0428.

## Adenine ribonucleotide biosynthesis, IMP => ADP,ATP (module M00049, complete in this genome)
1. IMP <=> N6-(1,2-Dicarboxyethyl)-AMP. GTP + IMP + L-Aspartate <=> GDP + Orthophosphate + N6-(1,2-Dicarboxyethyl)-AMP (R01135, EC 6.3.4.4). Catalysed by adenylosuccinate synthase: Tmar_2349.
2. N6-(1,2-Dicarboxyethyl)-AMP <=> AMP. N6-(1,2-Dicarboxyethyl)-AMP <=> Fumarate + AMP (R01083, EC 4.3.2.2). Catalysed by adenylosuccinate lyase: Tmar_1426.
3. AMP <=> ADP. ATP + AMP <=> 2 ADP (R00127, EC 2.7.4.3). Catalysed by adenylate kinase: Tmar_2275.
4. ADP <=> ATP. ATP + NDP <=> ADP + Nucleoside triphosphate (R00331, EC 2.7.4.6). Catalysed by nucleoside-diphosphate kinase: Tmar_1099.

## Polyamine biosynthesis, arginine => agmatine => putrescine => spermidine (module M00133, complete in this genome)
1. L-Arginine <=> Agmatine. L-Arginine <=> Agmatine + CO2 (R00566, EC 4.1.1.19). Catalysed by arginine decarboxylase: Tmar_1347, Tmar_2342.
2. Agmatine <=> Putrescine. Agmatine + H2O <=> Putrescine + Urea (R01157, EC 3.5.3.11). Catalysed by agmatinase: Tmar_2340.
3. New starting compound: S-Adenosyl-L-methionine <=> S-Adenosylmethioninamine. S-Adenosyl-L-methionine + H+ <=> S-Adenosylmethioninamine + CO2 (R00178, EC 4.1.1.50). Catalysed by S-adenosylmethionine decarboxylase: Tmar_1100.
4. S-Adenosylmethioninamine + Putrescine <=> Spermidine. S-Adenosylmethioninamine + Putrescine <=> 5'-Methylthioadenosine + Spermidine (R01920, EC 2.5.1.16). Catalysed by spermidine synthase: Tmar_2228, Tmar_2341.

## Glycine cleavage system (module M00621, complete in this genome)
1. Glycine + Lipoylprotein <=> [Protein]-S8-aminomethyldihydrolipoyllysine + CO2 (R03425, EC 1.4.4.2). Catalysed by glycine cleavage system P protein (glycine dehydrogenase) subunit 1: Tmar_1190; glycine cleavage system P protein (glycine dehydrogenase) subunit 2: Tmar_1189.
2. [Protein]-S8-aminomethyldihydrolipoyllysine + Tetrahydrofolate <=> Dihydrolipoylprotein + 5,10-Methylenetetrahydrofolate + Ammonia (R04125, EC 2.1.2.10). Catalysed by glycine cleavage system T protein (aminomethyltransferase): Tmar_1192.
3. Dihydrolipoylprotein <=> Lipoylprotein. Dihydrolipoylprotein + NAD+ <=> Lipoylprotein + NADH + H+ (R03815, EC 1.8.1.4). Catalysed by dihydrolipoyl dehydrogenase: Tmar_1670.
4. From the substrate of step 2: Glycine + Tetrahydrofolate <=> Ammonia + 5,10-Methylenetetrahydrofolate. Glycine + Tetrahydrofolate + NAD+ <=> 5,10-Methylenetetrahydrofolate + Ammonia + CO2 + NADH + H+ (R01221, EC 1.4.1.27). Catalysed by glycine cleavage system P protein (glycine dehydrogenase) subunit 1: Tmar_1190; glycine cleavage system P protein (glycine dehydrogenase) subunit 2: Tmar_1189; dihydrolipoyl dehydrogenase: Tmar_1670; glycine cleavage system T protein (aminomethyltransferase): Tmar_1192; glycine cleavage system H protein: Tmar_1191.

## Leucine biosynthesis, 2-oxoisovalerate => 2-oxoisocaproate (module M00432, complete in this genome)
1. 3-Methyl-2-oxobutanoic acid + Acetyl-CoA <=> alpha-Isopropylmalate. alpha-Isopropylmalate + CoA <=> Acetyl-CoA + 3-Methyl-2-oxobutanoic acid + H2O (R01213, EC 2.3.3.13). Catalysed by 2-isopropylmalate synthase: Tmar_1430, Tmar_1773.
2. alpha-Isopropylmalate => (2R,3S)-3-Isopropylmalate. alpha-Isopropylmalate <=> 2-Isopropylmaleate + H2O (R03968, EC 4.2.1.33). Catalysed by 3-isopropylmalate/(R)-2-methylmalate dehydratase large subunit: Tmar_1774; 3-isopropylmalate/(R)-2-methylmalate dehydratase small subunit: Tmar_1775. Then: (2R,3S)-3-Isopropylmalate <=> 2-Isopropylmaleate + H2O (R04001, EC 4.2.1.33). Catalysed by 3-isopropylmalate/(R)-2-methylmalate dehydratase large subunit: Tmar_1774; 3-isopropylmalate/(R)-2-methylmalate dehydratase small subunit: Tmar_1775.
3. (2R,3S)-3-Isopropylmalate <=> 4-Methyl-2-oxopentanoate. (2R,3S)-3-Isopropylmalate + NAD+ <=> (2S)-2-Isopropyl-3-oxosuccinate + NADH + H+ (R04426, EC 1.1.1.85). Catalysed by 3-isopropylmalate dehydrogenase: Tmar_1776. Then: 4-Methyl-2-oxopentanoate + CO2 <=> (2S)-2-Isopropyl-3-oxosuccinate (R01652). Non-enzymatic.

## Lipoic acid biosynthesis, plants and bacteria, octanoyl-ACP => dihydrolipoyl-E2/H (module M00881, complete in this genome)
1. Octanoyl-[acp] <=> [Lipoyl-carrier protein E2]-N6-octanoyl-L-lysine. Octanoyl-[acp] + Lipoyl-carrier protein E2 <=> [Lipoyl-carrier protein E2]-N6-octanoyl-L-lysine + Acyl-carrier protein (R12427, EC 2.3.1.181). Catalysed by lipoyl(octanoyl) transferase: Tmar_1664.
2. [Lipoyl-carrier protein E2]-N6-octanoyl-L-lysine <=> Enzyme N6-(dihydrolipoyl)lysine. [Lipoyl-carrier protein E2]-N6-octanoyl-L-lysine + [Fe-S] cluster scaffold protein carrying a [4Fe-4S]2+ cluster + 2 S-Adenosyl-L-methionine + 2 Reduced [2Fe-2S] ferredoxin + 8 H+ <=> Enzyme N6-(dihydrolipoyl)lysine + [Fe-S] cluster scaffold protein + 2 Hydrogen sulfide + 4 Fe2+ + 2 L-Methionine + 2 5'-Deoxyadenosine + 2 Oxidized [2Fe-2S] ferredoxin (R12423, EC 2.8.1.8). Catalysed by lipoyl synthase: Tmar_1665.
3. From the substrate of step 1: Octanoyl-[acp] <=> [Glycine cleavage system H]-N6-octanoyl-L-lysine. Octanoyl-[acp] + Glycine cleavage system H <=> [Glycine cleavage system H]-N6-octanoyl-L-lysine + Acyl-carrier protein (R12428, EC 2.3.1.181). Catalysed by lipoyl(octanoyl) transferase: Tmar_1664.
4. [Glycine cleavage system H]-N6-octanoyl-L-lysine <=> Dihydrolipoylprotein. [Glycine cleavage system H]-N6-octanoyl-L-lysine + [Fe-S] cluster scaffold protein carrying a [4Fe-4S]2+ cluster + 2 S-Adenosyl-L-methionine + 2 Reduced [2Fe-2S] ferredoxin + 8 H+ <=> Dihydrolipoylprotein + [Fe-S] cluster scaffold protein + 2 Hydrogen sulfide + 4 Fe2+ + 2 L-Methionine + 2 5'-Deoxyadenosine + 2 Oxidized [2Fe-2S] ferredoxin (R12424, EC 2.8.1.8). Catalysed by lipoyl synthase: Tmar_1665.

## Thiamine salvage pathway, HMP/HET => TMP (module M00899, complete in this genome)
1. 5-(2-Hydroxyethyl)-4-methylthiazole <=> 4-Methyl-5-(2-phosphooxyethyl)thiazole. ATP + 5-(2-Hydroxyethyl)-4-methylthiazole <=> ADP + 4-Methyl-5-(2-phosphooxyethyl)thiazole (R04448, EC 2.7.1.50). Catalysed by hydroxyethylthiazole kinase: Tmar_1980.
2. New starting compound: 4-Amino-5-hydroxymethyl-2-methylpyrimidine <=> 4-Amino-2-methyl-5-(phosphooxymethyl)pyrimidine. ATP + 4-Amino-5-hydroxymethyl-2-methylpyrimidine <=> ADP + 4-Amino-2-methyl-5-(phosphooxymethyl)pyrimidine (R03471, EC 2.7.1.49). Catalysed by hydroxymethylpyrimidine/phosphomethylpyrimidine kinase: Tmar_1978.
3. 4-Amino-2-methyl-5-(phosphooxymethyl)pyrimidine <=> 4-Amino-5-hydroxymethyl-2-methylpyrimidine diphosphate. ATP + 4-Amino-2-methyl-5-(phosphooxymethyl)pyrimidine <=> ADP + 4-Amino-5-hydroxymethyl-2-methylpyrimidine diphosphate (R04509, EC 2.7.4.7). Catalysed by hydroxymethylpyrimidine/phosphomethylpyrimidine kinase: Tmar_1978.
4. 4-Amino-5-hydroxymethyl-2-methylpyrimidine diphosphate + 4-Methyl-5-(2-phosphooxyethyl)thiazole <=> Thiamin monophosphate. 4-Amino-5-hydroxymethyl-2-methylpyrimidine diphosphate + 4-Methyl-5-(2-phosphooxyethyl)thiazole <=> Diphosphate + Thiamin monophosphate (R03223, EC 2.5.1.3). Catalysed by thiamine-phosphate pyrophosphorylase: Tmar_1855, Tmar_1981.

## Pentose phosphate pathway, non-oxidative phase, fructose-6P => ribose-5P (module M00007, complete in this genome)
1. D-Fructose 6-phosphate + D-Glyceraldehyde 3-phosphate <=> D-Erythrose 4-phosphate + D-Xylulose 5-phosphate. Reaction R01067. No gene is listed for this step.
2. D-Erythrose 4-phosphate + D-Fructose 6-phosphate <=> Sedoheptulose 7-phosphate + D-Glyceraldehyde 3-phosphate. Sedoheptulose 7-phosphate + D-Glyceraldehyde 3-phosphate <=> D-Erythrose 4-phosphate + D-Fructose 6-phosphate (R08575, EC 2.2.1.2). Catalysed by transaldolase: Tmar_0150.
3. Sedoheptulose 7-phosphate + D-Glyceraldehyde 3-phosphate <=> D-Ribose 5-phosphate + D-Xylulose 5-phosphate. Reaction R01641. No gene is listed for this step.
4. D-Xylulose 5-phosphate <=> D-Ribulose 5-phosphate. D-Ribulose 5-phosphate <=> D-Xylulose 5-phosphate (R01529, EC 5.1.3.1). Catalysed by ribulose-phosphate 3-epimerase: Tmar_0925.
5. D-Ribulose 5-phosphate <=> D-Ribose 5-phosphate. D-Ribose 5-phosphate <=> D-Ribulose 5-phosphate (R01056, EC 5.3.1.6). Catalysed by ribose 5-phosphate isomerase B: Tmar_0158.

## UDP-Glc biosynthesis, Glc => UDP-Glc (module M00549, complete in this genome)
1. alpha-D-Glucose <=> alpha-D-Glucose 6-phosphate. Reaction R01786 (Tmar_0507), as in step 1 of module M00001.
2. alpha-D-Glucose 6-phosphate <=> D-Glucose 1-phosphate. D-Glucose 1-phosphate <=> alpha-D-Glucose 6-phosphate (R00959, EC 5.4.2.2). Catalysed by phosphomannomutase / phosphoglucomutase: Tmar_1881.
3. D-Glucose 1-phosphate <=> UDP-glucose. UTP + D-Glucose 1-phosphate <=> Diphosphate + UDP-glucose (R00289, EC 2.7.7.9). Catalysed by UTP--glucose-1-phosphate uridylyltransferase: Tmar_0675.

## Pyruvate oxidation, pyruvate => acetyl-CoA (module M00307, complete in this genome)
1. Pyruvate + Thiamin diphosphate => 2-(alpha-Hydroxyethyl)thiamine diphosphate. Pyruvate + Thiamin diphosphate <=> 2-(alpha-Hydroxyethyl)thiamine diphosphate + CO2 (R00014, EC 1.2.4.1, 2.2.1.6). Catalysed by pyruvate dehydrogenase E1 component subunit alpha: Tmar_1673; pyruvate dehydrogenase E1 component subunit beta: Tmar_1672; acetolactate synthase I/II/III large subunit: Tmar_1778, Tmar_1869; acetolactate synthase I/III small subunit: Tmar_1771.
2. 2-(alpha-Hydroxyethyl)thiamine diphosphate + Enzyme N6-(lipoyl)lysine <=> [Dihydrolipoyllysine-residue acetyltransferase] S-acetyldihydrolipoyllysine + Thiamin diphosphate (R03270, EC 1.2.4.1). Catalysed by pyruvate dehydrogenase E1 component subunit alpha: Tmar_1673; pyruvate dehydrogenase E1 component subunit beta: Tmar_1672.
3. [Dihydrolipoyllysine-residue acetyltransferase] S-acetyldihydrolipoyllysine => Acetyl-CoA + Enzyme N6-(dihydrolipoyl)lysine. Acetyl-CoA + Enzyme N6-(dihydrolipoyl)lysine <=> CoA + [Dihydrolipoyllysine-residue acetyltransferase] S-acetyldihydrolipoyllysine (R02569, EC 2.3.1.12). Catalysed by pyruvate dehydrogenase E2 component (dihydrolipoyllysine-residue acetyltransferase): Tmar_1671.
* Alternative to steps 1-3: Pyruvate <=> Acetyl-CoA. Pyruvate + CoA + NAD+ <=> Acetyl-CoA + CO2 + NADH + H+ (R00209, EC 1.2.1.104). Catalysed by pyruvate dehydrogenase E1 component subunit alpha: Tmar_1673; pyruvate dehydrogenase E1 component subunit beta: Tmar_1672; dihydrolipoyl dehydrogenase: Tmar_1670; pyruvate dehydrogenase E2 component (dihydrolipoyllysine-residue acetyltransferase): Tmar_1671. Alternatively: 2 Reduced ferredoxin + Acetyl-CoA + CO2 + 2 H+ <=> 2 Oxidized ferredoxin + Pyruvate + CoA (R01196, EC 1.2.7.11). Catalysed by 2-oxoglutarate/2-oxoacid ferredoxin oxidoreductase subunit alpha: Tmar_1368, Tmar_1433, Tmar_1485; 2-oxoglutarate/2-oxoacid ferredoxin oxidoreductase subunit beta: Tmar_1369, Tmar_1432, Tmar_1486.
4. Enzyme N6-(dihydrolipoyl)lysine <=> Enzyme N6-(lipoyl)lysine. Reaction R07618 (Tmar_1670), as in step 6 of module M00009.

## Arginine biosynthesis, ornithine => arginine (module M00844, complete in this genome)
1. Carbamoyl phosphate + L-Ornithine <=> L-Citrulline. Carbamoyl phosphate + L-Ornithine <=> Orthophosphate + L-Citrulline (R01398, EC 2.1.3.3). Catalysed by ornithine carbamoyltransferase: Tmar_0538.
2. L-Citrulline + L-Aspartate <=> N-(L-Arginino)succinate. ATP + L-Citrulline + L-Aspartate <=> AMP + Diphosphate + N-(L-Arginino)succinate (R01954, EC 6.3.4.5). Catalysed by argininosuccinate synthase: Tmar_0539.
3. N-(L-Arginino)succinate <=> L-Arginine + Fumarate. N-(L-Arginino)succinate <=> Fumarate + L-Arginine (R01086, EC 4.3.2.1). Catalysed by argininosuccinate lyase: Tmar_0541, Tmar_0712.

## GDP-Man biosynthesis, Fru-6P => GDP-Man (module M01000, complete in this genome)
1. D-Fructose 6-phosphate <=> D-Mannose 6-phosphate. D-Mannose 6-phosphate <=> D-Fructose 6-phosphate (R00772, EC 5.3.1.8). Catalysed by glucose/mannose-6-phosphate isomerase: Tmar_0444.
2. D-Mannose 6-phosphate <=> D-Mannose 1-phosphate (R01818, EC 5.4.2.8). Catalysed by phosphomannomutase / phosphoglucomutase: Tmar_1881.
3. D-Mannose 1-phosphate <=> GDP-mannose. GTP + D-Mannose 1-phosphate <=> Diphosphate + GDP-mannose (R00885, EC 2.7.7.13). Catalysed by mannose-1-phosphate guanylyltransferase: Tmar_1884; mannose-1-phosphate guanylyltransferase: Tmar_0674.

## Cysteine biosynthesis, serine => cysteine (module M00021, complete in this genome)
1. L-Serine <=> O-Acetyl-L-serine. L-Serine + Acetyl-CoA <=> O-Acetyl-L-serine + CoA (R00586, EC 2.3.1.30). Catalysed by serine O-acetyltransferase: Tmar_2315.
2. O-Acetyl-L-serine + Hydrogen sulfide <=> L-Cysteine. O-Acetyl-L-serine + Hydrogen sulfide <=> L-Cysteine + Acetate (R00897, EC 2.5.1.47). Catalysed by cysteine synthase: Tmar_0844.

## Proline degradation, proline => glutamate (module M00970, complete in this genome)
1. L-Proline <=> (S)-1-Pyrroline-5-carboxylate. L-Proline + Quinone <=> (S)-1-Pyrroline-5-carboxylate + Hydroquinone (R01253, EC 1.5.5.2). Catalysed by proline dehydrogenase: Tmar_0589.
2. (S)-1-Pyrroline-5-carboxylate <=> L-Glutamate 5-semialdehyde. L-Glutamate 5-semialdehyde <=> (S)-1-Pyrroline-5-carboxylate + H2O (R03314). Non-enzymatic.
3. L-Glutamate 5-semialdehyde <=> L-Glutamate. L-Glutamate 5-semialdehyde + NADP+ + H2O <=> L-Glutamate + NADPH + H+ (R13148, EC 1.2.1.88). Catalysed by 1-pyrroline-5-carboxylate dehydrogenase: Tmar_2248.

## UDP-GlcA/GalA biosynthesis, UDP-Glc => UDP-GlcA => UDP-GalA (module M00999, complete in this genome)
1. UDP-glucose <=> UDP-glucuronate. UDP-glucose + H2O + 2 NAD+ <=> UDP-glucuronate + 2 NADH + 2 H+ (R00286, EC 1.1.1.22). Catalysed by UDPglucose 6-dehydrogenase: Tmar_0717.
2. UDP-glucuronate <=> UDP-D-galacturonate (R01385, EC 5.1.3.6). Catalysed by UDP-glucuronate 4-epimerase: Tmar_0499.

## UDP-ManNAcA biosynthesis, UDP-GlcNAc => UDP-ManNAcA (module M01014, complete in this genome)
1. UDP-N-acetyl-alpha-D-glucosamine <=> UDP-N-acetyl-D-mannosamine (R00420, EC 5.1.3.14). Catalysed by UDP-N-acetylglucosamine 2-epimerase (non-hydrolysing): Tmar_0160.
2. UDP-N-acetyl-D-mannosamine <=> UDP-N-acetyl-D-mannosaminouronate. UDP-N-acetyl-D-mannosamine + 2 NAD+ + H2O <=> UDP-N-acetyl-D-mannosaminouronate + 2 NADH + 2 H+ (R03317, EC 1.1.1.336). Catalysed by UDP-N-acetyl-D-mannosaminuronic acid dehydrogenase: Tmar_0636.

## De novo purine biosynthesis, PRPP + glutamine => IMP (module M00048, partly present)
1. 5-Phospho-alpha-D-ribose 1-diphosphate + L-Glutamine <=> 5-Phosphoribosylamine. 5-Phosphoribosylamine + Diphosphate + L-Glutamate <=> L-Glutamine + 5-Phospho-alpha-D-ribose 1-diphosphate + H2O (R01072, EC 2.4.2.14). Catalysed by amidophosphoribosyltransferase: Tmar_1421.
2. 5-Phosphoribosylamine <=> 5'-Phosphoribosylglycinamide. ATP + 5-Phosphoribosylamine + Glycine <=> ADP + Orthophosphate + 5'-Phosphoribosylglycinamide (R04144, EC 6.3.4.13). Catalysed by phosphoribosylamine---glycine ligase: Tmar_1417.
3. 5'-Phosphoribosylglycinamide <=> 5'-Phosphoribosyl-N-formylglycinamide. 10-Formyltetrahydrofolate + 5'-Phosphoribosylglycinamide <=> Tetrahydrofolate + 5'-Phosphoribosyl-N-formylglycinamide (R04325, EC 2.1.2.2). Catalysed by phosphoribosylglycinamide formyltransferase 1: Tmar_1419.
4. 5'-Phosphoribosyl-N-formylglycinamide <=> 2-(Formamido)-N1-(5'-phosphoribosyl)acetamidine. ATP + 5'-Phosphoribosyl-N-formylglycinamide + L-Glutamine + H2O <=> ADP + Orthophosphate + 2-(Formamido)-N1-(5'-phosphoribosyl)acetamidine + L-Glutamate (R04463, EC 6.3.5.3). Catalysed by phosphoribosylformylglycinamidine synthase subunit PurS: Tmar_1424; phosphoribosylformylglycinamidine synthase subunit PurQ / glutaminase: Tmar_1423; phosphoribosylformylglycinamidine synthase subunit PurL: Tmar_1422.
5. 2-(Formamido)-N1-(5'-phosphoribosyl)acetamidine <=> Aminoimidazole ribotide. ATP + 2-(Formamido)-N1-(5'-phosphoribosyl)acetamidine <=> ADP + Orthophosphate + Aminoimidazole ribotide (R04208, EC 6.3.3.1). Catalysed by phosphoribosylformylglycinamidine cyclo-ligase: Tmar_1420.
6. Aminoimidazole ribotide <=> 5-Carboxyamino-1-(5-phospho-D-ribosyl)imidazole. Reaction R07404. No gene is listed for this step.
7. 5-Carboxyamino-1-(5-phospho-D-ribosyl)imidazole <=> 1-(5-Phospho-D-ribosyl)-5-amino-4-imidazolecarboxylate (R07405, EC 5.4.99.18). Catalysed by 5-(carboxyamino)imidazole ribonucleotide mutase: Tmar_1427.
8. 1-(5-Phospho-D-ribosyl)-5-amino-4-imidazolecarboxylate <=> 1-(5'-Phosphoribosyl)-5-amino-4-(N-succinocarboxamide)-imidazole. ATP + 1-(5-Phospho-D-ribosyl)-5-amino-4-imidazolecarboxylate + L-Aspartate <=> ADP + Orthophosphate + 1-(5'-Phosphoribosyl)-5-amino-4-(N-succinocarboxamide)-imidazole (R04591, EC 6.3.2.6). Catalysed by phosphoribosylaminoimidazole-succinocarboxamide synthase: Tmar_1425.
9. 1-(5'-Phosphoribosyl)-5-amino-4-(N-succinocarboxamide)-imidazole <=> 1-(5'-Phosphoribosyl)-5-amino-4-imidazolecarboxamide. 1-(5'-Phosphoribosyl)-5-amino-4-(N-succinocarboxamide)-imidazole <=> Fumarate + 1-(5'-Phosphoribosyl)-5-amino-4-imidazolecarboxamide (R04559, EC 4.3.2.2). Catalysed by adenylosuccinate lyase: Tmar_1426.
10. 1-(5'-Phosphoribosyl)-5-amino-4-imidazolecarboxamide <=> 1-(5'-Phosphoribosyl)-5-formamido-4-imidazolecarboxamide. 10-Formyltetrahydrofolate + 1-(5'-Phosphoribosyl)-5-amino-4-imidazolecarboxamide <=> Tetrahydrofolate + 1-(5'-Phosphoribosyl)-5-formamido-4-imidazolecarboxamide (R04560, EC 2.1.2.3). Catalysed by phosphoribosylaminoimidazolecarboxamide formyltransferase / IMP cyclohydrolase: IMP cyclohydrolase (Tmar_1418).
11. 1-(5'-Phosphoribosyl)-5-formamido-4-imidazolecarboxamide <=> IMP. IMP + H2O <=> 1-(5'-Phosphoribosyl)-5-formamido-4-imidazolecarboxamide (R01127, EC 3.5.4.10). Catalysed by phosphoribosylaminoimidazolecarboxamide formyltransferase / IMP cyclohydrolase: IMP cyclohydrolase.

## Reductive citrate cycle (Arnon-Buchanan cycle) (module M00173, partly present)
1. Acetyl-CoA <=> Pyruvate. Reaction R01196 (Tmar_1368, Tmar_1433, Tmar_1485, Tmar_1369, Tmar_1432, Tmar_1486), as in the alternative to steps 1-3 of module M00307.
2. Pyruvate <=> Phosphoenolpyruvate. ATP + Pyruvate + Orthophosphate <=> AMP + Phosphoenolpyruvate + Diphosphate (R00206, EC 2.7.9.1). Catalysed by pyruvate, orthophosphate dikinase: Tmar_2159.
3. Phosphoenolpyruvate <=> Oxaloacetate. Orthophosphate + Oxaloacetate <=> H2O + Phosphoenolpyruvate + CO2 (R00345, EC 4.1.1.31). Catalysed by phosphoenolpyruvate carboxylase: Tmar_1738.
4. Oxaloacetate <=> (S)-Malate. Reaction R00342 (Tmar_1268), as in step 10 of module M00009.
5. (S)-Malate <=> Fumarate. Reaction R01082 (Tmar_1655), as in step 9 of module M00009.
6. Fumarate <=> Succinate. Reaction R02164 (Tmar_0120, Tmar_0121, Tmar_0118, Tmar_0119), as in step 8 of module M00009.
7. Succinate <=> Succinyl-CoA. Reaction R00405 (Tmar_1265, Tmar_1266), as in step 7 of module M00009.
8. Succinyl-CoA <=> 2-Oxoglutarate. Reaction R01197 (Tmar_1368, Tmar_1433, Tmar_1485, Tmar_1369, Tmar_1432, Tmar_1486), as in the alternative to steps 4-5 of module M00009.
9. 2-Oxoglutarate <=> Isocitrate. Reaction R00267. No gene is listed for this step.
10. Isocitrate <=> cis-Aconitate. Reaction R01900 (Tmar_1686), as in step 2 of module M00009.
11. cis-Aconitate <=> Citrate. Reaction R01325 (Tmar_1686), as in step 2 of module M00009.
12. Citrate <=> (3S)-Citryl-CoA. Reaction R01322. No gene is listed for this step.
